One subsystem of Path2Models BMID000000141490, a genome-scale metabolic model of Metallosphaera sedula (strain ATCC 51363 / DSM 5348): 1 reaction and 4 genes.
The model assigns no subsystems; reactions are grouped by the KEGG pathway of their KEGG reaction, so a group may be only a fragment of its pathway. Arrows are two-way because the pipeline did not curate directions.

1. (S)-3-hydroxyacyl-CoA:NAD+ oxidoreductase, EC 1.1.1.157, 1.1.1.35
   H(+) + NADH(2-) + 3-oxoadipyl-CoA(5-) <-> 3-hydroxyadipyl-CoA + NAD(+)  (intracellular)
   Genes: MSED_RS07210 or MetaCyc_GH1O_413_MONOMER or MetaCyc_GH1O_2024_MONOMER or MetaCyc_GH1O_1438_MONOMER

Subsystem: Caprolactam degradation